One subsystem of Lactobacillus delbrueckii subsp. jakobsenii ZN7a-9 = DSM 26046 (Tjmoutinho/Lactobacillus), a genome-scale metabolic model of Lactobacillus delbrueckii subsp. jakobsenii: 40 reactions and 39 genes.
The model file names no subsystems; reactions are grouped by the subsystem or pathway that their identifiers have in BiGG, VMH, KEGG or MetaCyc, so a group may be only a fragment of its pathway.

reaction | equation | compartment | EC | gene rule | PMID
ATP:CMP phosphotransferase | ATP + CMP + H+ <=> ADP + CDP | cytosol | 2.7.4.14, 2.7.4.25 | 1217420_._5_._peg_._1622 | -
ATP:dCMP phosphotransferase | ATP + H+ + dCMP <=> ADP + dCDP | cytosol | 2.7.4.14, 2.7.4.25 | 1217420_._5_._peg_._1622 | -
2'-Deoxycytidine 5'-monophosphate phosphohydrolase | H2O + dCMP => Phosphate + Deoxycytidine | cytosol | 3.1.3.-, 3.1.3.5 | 1217420_._5_._peg_._359 or 1217420_._5_._peg_._360 or 1217420_._5_._peg_._411 | -
Deoxycytidine aminohydrolase | H2O + H+ + Deoxycytidine => NH3 + Deoxyuridine | cytosol | 3.5.4.14, 3.5.4.5 | 1217420_._5_._peg_._535 or 1217420_._5_._peg_._367 | -
ATP:deoxyuridine 5'-phosphotransferase | ATP + Deoxyuridine <=> ADP + H+ + dUMP | cytosol | 2.7.1.21 | 1217420_._5_._peg_._939 | -
dCTP aminohydrolase (dUMP-forming) | 2 H2O + dCTP <=> PPi + NH3 + H+ + dUMP | cytosol | 3.5.4.30 | 1217420_._5_._peg_._535 | -
ATP:dUMP phosphotransferase | ATP + H+ + dUMP <=> ADP + dUDP | cytosol | 2.7.4.4, 2.7.4.9 | 1217420_._5_._peg_._376 | -
2'-Deoxyuridine 5'-monophosphate phosphohydrolase | H2O + dUMP => Phosphate + Deoxyuridine | cytosol | 3.1.3.5 | 1217420_._5_._peg_._359 or 1217420_._5_._peg_._360 or 1217420_._5_._peg_._411 | -
5,10-Methylenetetrahydrofolate:dUMP C-methyltransferase | 5-10-Methylenetetrahydrofolate + dUMP => dTMP + Dihydrofolate | cytosol | 2.1.1.45 | 1217420_._5_._peg_._1655 | -
Thymidylate 5'-phosphohydrolase | H2O + dTMP => Phosphate + Thymidine | cytosol | 3.1.3.35, 3.1.3.5 | 1217420_._5_._peg_._359 or 1217420_._5_._peg_._360 or 1217420_._5_._peg_._411 | -
ATP:thymidine 5'-phosphotransferase | ATP + Thymidine <=> ADP + H+ + dTMP | cytosol | 2.7.1.21 | 1217420_._5_._peg_._939 | -
ATP:dTMP phosphotransferase | ATP + H+ + dTMP <=> ADP + dTDP | cytosol | 2.7.4.12, 2.7.4.13, 2.7.4.9 | 1217420_._5_._peg_._1773 | -
dCMP aminohydrolase | H2O + H+ + dCMP => NH3 + dUMP | cytosol | 3.5.4.12 | 1217420_._5_._peg_._287 | -
Orotidine-5'-phosphate:diphosphate phospho-alpha-D-ribosyl-transferase | PRPP + Orotate => PPi + H+ + Orotidylic acid | cytosol | 2.4.2.10 | 1217420_._5_._peg_._566 or 1217420_._5_._peg_._1541 | -
orotidine-5'-phosphate carboxy-lyase (UMP-forming) | H+ + Orotidylic acid => CO2 + UMP | cytosol | 4.1.1.23 | 1217420_._5_._peg_._565 | -
Uridine 5'-monophosphate phosphohydrolase | H2O + UMP => Phosphate + Uridine | cytosol | 3.1.3.5 | 1217420_._5_._peg_._359 or 1217420_._5_._peg_._360 or 1217420_._5_._peg_._411 | -
Uridine:phosphate alpha-D-ribosyltransferase | Phosphate + Uridine <=> Uracil + Ribose 1-phosphate | cytosol | 2.4.2.2, 2.4.2.3 | 1217420_._5_._peg_._1129 | -
uracil hydro-lyase (adding D-ribose 5-phosphate;pseudouridine-5'-phosphate-forming) | Uracil + ribose-5-phosphate => H2O + Pseudouridine 5'-phosphate | cytosol | 3.2.-.-, 4.2.1.70 | 1217420_._5_._peg_._1625 and 1217420_._5_._peg_._1718 and 1217420_._5_._peg_._806 | -
UMP:diphosphate phospho-alpha-D-ribosyltransferase | Uracil + PRPP => PPi + H+ + UMP | cytosol | 2.4.2.9 | 1217420_._5_._peg_._1780 and 1217420_._5_._peg_._935 | -
GTP:uridine 5'-phosphotransferase | GTP + Uridine <=> GDP + H+ + UMP | cytosol | 2.7.1.48 | 1217420_._5_._peg_._664 or 1217420_._5_._peg_._665 | -
ATP:UMP phosphotransferase | ATP + H+ + UMP <=> ADP + UDP | cytosol | 2.7.4.14, 2.7.4.22, 2.7.4.4 | 1217420_._5_._peg_._471 or 1217420_._5_._peg_._376 | -
ATP:uridine 5'-phosphotransferase | ATP + Uridine <=> ADP + H+ + UMP | cytosol | 2.7.1.48 | 1217420_._5_._peg_._664 or 1217420_._5_._peg_._665 | -
ITP:uridine 5'-phosphotransferase | ITP + Uridine <=> H+ + IDP + UMP | cytosol | 2.7.1.48 | 1217420_._5_._peg_._664 or 1217420_._5_._peg_._665 | -
ITP:cytidine 5'-phosphotransferase | ITP + Cytidine <=> CMP + H+ + IDP | cytosol | 2.7.1.48 | 1217420_._5_._peg_._1622 | -
(S)-Dihydroorotate amidohydrolase | H2O + S-Dihydroorotate <=> H+ + N-Carbamoyl-L-aspartate | cytosol | 3.5.2.3 | 1217420_._5_._peg_._1149 | -
2',3'-Cyclic CMP 3'-nucleotidohydrolase | H2O + 2',3'-Cyclic CMP => H+ + 3'-CMP | cytosol | 3.1.4.16 | 1217420_._5_._peg_._723 | -
Cytidine-5'-monophosphate phosphohydrolase | H2O + CMP => Phosphate + Cytidine | cytosol | 3.1.3.5, 3.1.3.91 | 1217420_._5_._peg_._359 or 1217420_._5_._peg_._360 or 1217420_._5_._peg_._411 | -
GTP:cytidine 5'-phosphotransferase | GTP + Cytidine <=> GDP + CMP + H+ | cytosol | 2.7.1.-, 2.7.1.48 | 1217420_._5_._peg_._664 or 1217420_._5_._peg_._665 | -
ATP:cytidine 5'-phosphotransferase | ATP + Cytidine <=> ADP + CMP + H+ | cytosol | 2.7.1.-, 2.7.1.213, 2.7.1.48 | 1217420_._5_._peg_._664 or 1217420_._5_._peg_._665 | -
UTP:cytidine 5'-phosphotransferase | UTP + Cytidine <=> UDP + CMP + H+ | cytosol | 2.7.1.48 | 1217420_._5_._peg_._664 or 1217420_._5_._peg_._665 | -
Cytidine aminohydrolase | H2O + H+ + Cytidine => NH3 + Uridine | cytosol | 3.5.4.5 | 1217420_._5_._peg_._535 or 1217420_._5_._peg_._367 | -
2',3'-Cyclic UMP 3'-nucleotidohydrolase | H2O + 2',3'-Cyclic UMP => H+ + 3'-UMP | cytosol | 3.1.4.16 | 1217420_._5_._peg_._723 | -
UTP:L-glutamine amido-ligase (ADP-forming) | H2O + ATP + L-Glutamine + UTP => ADP + Phosphate + L-Glutamate + CTP + 2 H+ | cytosol | 6.3.4.2 | 1217420_._5_._peg_._272 or 1217420_._5_._peg_._1607 | -
2'-Deoxyuridine 5'-triphosphate:oxydized-thioredoxin 2'-oxidoreductase | CTP + trdrd => H2O + dCTP + trdox | cytosol | 1.17.4.2 | 1217420_._5_._peg_._24 | -
NADPH:oxidized-thioredoxin oxidoreductase | NADPH + H+ + trdox <=> NADP + trdrd | cytosol | 1.6.4.5, 1.8.1.9 | 1217420_._5_._peg_._1012 or 1217420_._5_._peg_._1729 | -
2'-Deoxyuridine 5'-triphosphate:oxydized-thioredoxin 2'-oxidoreductase | UTP + trdrd => H2O + dUTP + trdox | cytosol | 1.17.4.2 | 1217420_._5_._peg_._24 | -
dUTP nucleotidohydrolase | H2O + dUTP => PPi + 2 H+ + dUMP | cytosol | 3.6.1.19, 3.6.1.23 | 1217420_._5_._peg_._1098 or (1217420_._5_._peg_._551 or 1217420_._5_._peg_._832) | -
UTP:ammonia ligase(ADP-forming) | ATP + NH3 + UTP <=> ADP + Phosphate + CTP + 2 H+ | cytosol | 6.3.4.2 | 1217420_._5_._peg_._272 or 1217420_._5_._peg_._1607 | -
hydrogen-carbonate:L-glutamine amido-ligase (ADP-forming, carbamate-phosphorylating) | H2O + 2 ATP + L-Glutamine + H2CO3 => 2 ADP + Phosphate + L-Glutamate + 2 H+ + Carbamoylphosphate | cytosol | 6.3.5.5 | (1217420_._5_._peg_._1221 or 1217420_._5_._peg_._637 or 1217420_._5_._peg_._804) and (1217420_._5_._peg_._1222 or 1217420_._5_._peg_._805) | -
Carbamoyl-phosphate:L-aspartate carbamoyltransferase | L-Aspartate + Carbamoylphosphate => Phosphate + H+ + N-Carbamoyl-L-aspartate | cytosol | 2.1.3.2 | 1217420_._5_._peg_._1150 | -

Genes: 1217420_._5_._peg_._1622, 1217420_._5_._peg_._359, 1217420_._5_._peg_._360, 1217420_._5_._peg_._411, 1217420_._5_._peg_._24, 1217420_._5_._peg_._565, 1217420_._5_._peg_._287, 1217420_._5_._peg_._566, 1217420_._5_._peg_._1541, 1217420_._5_._peg_._1149, 1217420_._5_._peg_._664, 1217420_._5_._peg_._665, 1217420_._5_._peg_._723, 1217420_._5_._peg_._939, 1217420_._5_._peg_._1625, 1217420_._5_._peg_._1718, 1217420_._5_._peg_._806, 1217420_._5_._peg_._1780, 1217420_._5_._peg_._935, 1217420_._5_._peg_._272, 1217420_._5_._peg_._1607, 1217420_._5_._peg_._1150, 1217420_._5_._peg_._1221, 1217420_._5_._peg_._637, 1217420_._5_._peg_._804, 1217420_._5_._peg_._1222, 1217420_._5_._peg_._805, 1217420_._5_._peg_._535, 1217420_._5_._peg_._1129, 1217420_._5_._peg_._376, 1217420_._5_._peg_._367, 1217420_._5_._peg_._471, 1217420_._5_._peg_._1098, 1217420_._5_._peg_._551, 1217420_._5_._peg_._832, 1217420_._5_._peg_._1773, 1217420_._5_._peg_._1012, 1217420_._5_._peg_._1729, 1217420_._5_._peg_._1655

Subsystem: Pyrimidine metabolism